Carbon fixation in photosynthetic organisms - Pseudonocardia sp. EC080625-04
KEGG pathway psee00710
Organism: Pseudonocardia sp. EC080625-04 (Prokaryotes > Bacteria > Actinomycetota > Pseudonocardia)
The steps and any description are KEGG's general ones. This genome's genes are matched to them by orthology.
Class: Metabolism > Energy metabolism

## Reductive pentose phosphate cycle (Calvin cycle) (module M00165, complete in this genome)
1. CO2 + D-Ribulose 1,5-bisphosphate => 3-Phospho-D-glycerate. D-Ribulose 1,5-bisphosphate + CO2 + H2O <=> 2 3-Phospho-D-glycerate (R00024, EC 4.1.1.39). Catalysed by ribulose-bisphosphate carboxylase large chain: rbcL (FRP1_03415); ribulose-bisphosphate carboxylase small chain: FRP1_03410.
2. 3-Phospho-D-glycerate => 3-Phospho-D-glyceroyl phosphate. ATP + 3-Phospho-D-glycerate <=> ADP + 3-Phospho-D-glyceroyl phosphate (R01512, EC 2.7.2.3). Catalysed by phosphoglycerate kinase: pgk (FRP1_09390).
3. 3-Phospho-D-glyceroyl phosphate => D-Glyceraldehyde 3-phosphate. D-Glyceraldehyde 3-phosphate + Orthophosphate + NAD+ <=> 3-Phospho-D-glyceroyl phosphate + NADH + H+ (R01061, EC 1.2.1.12). Catalysed by glyceraldehyde 3-phosphate dehydrogenase (phosphorylating): FRP1_09385.
4. D-Glyceraldehyde 3-phosphate <=> Glycerone phosphate (R01015, EC 5.3.1.1). Catalysed by triosephosphate isomerase (TIM): FRP1_09395.
5. D-Glyceraldehyde 3-phosphate + Glycerone phosphate => D-Fructose 1,6-bisphosphate. D-Fructose 1,6-bisphosphate <=> Glycerone phosphate + D-Glyceraldehyde 3-phosphate (R01068, EC 4.1.2.13). Catalysed by fructose-bisphosphate aldolase, class I: FRP1_13205; fructose-bisphosphate aldolase, class II: FRP1_27225.
6. D-Fructose 1,6-bisphosphate => D-Fructose 6-phosphate. D-Fructose 1,6-bisphosphate + H2O <=> D-Fructose 6-phosphate + Orthophosphate (R00762, EC 3.1.3.11). Catalysed by fructose-1,6-bisphosphatase II: FRP1_13210, FRP1_13260, FRP1_22345.
7. D-Fructose 6-phosphate + D-Glyceraldehyde 3-phosphate <=> D-Erythrose 4-phosphate + D-Xylulose 5-phosphate (R01067, EC 2.2.1.1). Catalysed by transketolase: FRP1_09460, FRP1_21530, FRP1_21535, FRP1_13270.
8. D-Erythrose 4-phosphate + Glycerone phosphate => Sedoheptulose 1,7-bisphosphate. Sedoheptulose 1,7-bisphosphate <=> Glycerone phosphate + D-Erythrose 4-phosphate (R01829, EC 4.1.2.13). Catalysed by fructose-bisphosphate aldolase, class I: FRP1_13205; fructose-bisphosphate aldolase, class II: FRP1_27225.
9. From the product of step 7: D-Erythrose 4-phosphate + D-Fructose 6-phosphate => Sedoheptulose 7-phosphate + D-Glyceraldehyde 3-phosphate. Sedoheptulose 7-phosphate + D-Glyceraldehyde 3-phosphate <=> D-Erythrose 4-phosphate + D-Fructose 6-phosphate (R08575, EC 2.2.1.2). Catalysed by transaldolase: FRP1_09455.
10. From the product of step 8: Sedoheptulose 1,7-bisphosphate => Sedoheptulose 7-phosphate. Reaction R01845. No gene is listed for this step.
11. Sedoheptulose 7-phosphate + D-Glyceraldehyde 3-phosphate <=> D-Ribose 5-phosphate + D-Xylulose 5-phosphate (R01641, EC 2.2.1.1). Catalysed by transketolase: FRP1_09460, FRP1_21530, FRP1_21535, FRP1_13270.
12. D-Ribose 5-phosphate <=> D-Ribulose 5-phosphate (R01056, EC 5.3.1.6). Catalysed by ribose 5-phosphate isomerase B: FRP1_04475, FRP1_13315, FRP1_24310.
13. From the product of step 11: D-Xylulose 5-phosphate => D-Ribulose 5-phosphate. D-Ribulose 5-phosphate <=> D-Xylulose 5-phosphate (R01529, EC 5.1.3.1). Catalysed by ribulose-phosphate 3-epimerase: FRP1_09325, FRP1_13280.
14. D-Ribulose 5-phosphate => D-Ribulose 1,5-bisphosphate. ATP + D-Ribulose 5-phosphate <=> ADP + D-Ribulose 1,5-bisphosphate (R01523, EC 2.7.1.19). Catalysed by phosphoribulokinase: FRP1_03430.

## CAM (Crassulacean acid metabolism), dark (module M00168, complete in this genome)
1. Phosphoenolpyruvate + CO2 => Oxaloacetate. Orthophosphate + Oxaloacetate <=> H2O + Phosphoenolpyruvate + CO2 (R00345, EC 4.1.1.31). Catalysed by phosphoenolpyruvate carboxylase: FRP1_27755.
2. Oxaloacetate => (S)-Malate. (S)-Malate + NAD+ <=> Oxaloacetate + NADH + H+ (R00342, EC 1.1.1.37). Catalysed by malate dehydrogenase: FRP1_15150.

## Compounds on the reference map, across all species
H2O; CO2; Pyruvate; Oxaloacetate; L-Alanine; L-Aspartate; Phosphoenolpyruvate; D-Fructose 6-phosphate; Glycerone phosphate; D-Ribose 5-phosphate; D-Glyceraldehyde 3-phosphate; (S)-Malate; 3-Phospho-D-glycerate; D-Ribulose 5-phosphate; D-Xylulose 5-phosphate; 3-Phospho-D-glyceroyl phosphate; D-Erythrose 4-phosphate; D-Fructose 1,6-bisphosphate; Sedoheptulose 1,7-bisphosphate; D-Ribulose 1,5-bisphosphate; Sedoheptulose 7-phosphate

## Modules complete in this genome
* CAM (Crassulacean acid metabolism), dark (M00168)
* Reductive pentose phosphate cycle (Calvin cycle) (M00165)

## Related pathways
* Glycolysis / Gluconeogenesis; Phenylalanine, tyrosine and tryptophan biosynthesis; Glyoxylate and dicarboxylate metabolism; Other carbon fixation pathways
